# Cardiolipin Biosynthesis CL(18:0/18:0/22:5(7Z,10Z,13Z,16Z,19Z)/22:5(7Z,10Z,13Z,16Z,19Z)) (SMP0028087, PW028964)

Organism: Homo sapiens
Category: Metabolic

## Reactions and transport
1. NADH + Dihydroxyacetone phosphate + Hydrogen Ion => NAD + Glycerol 3-phosphate; catalyst: Glycerol-3-phosphate dehydrogenase [NAD(+)], cytoplasmic (GPD1)
2. Stearoyl-CoA + Glycerol 3-phosphate => Coenzyme A + LPA(18:0/0:0); catalyst: Glycerol-3-phosphate acyltransferase 1, mitochondrial (GPAM)
3. Stearoyl-CoA + LPA(18:0/0:0) => Coenzyme A + PA(18:0/18:0); catalyst: 1-acyl-sn-glycerol-3-phosphate acyltransferase epsilon (AGPAT5)
4. Cytidine triphosphate + PA(18:0/18:0) => Pyrophosphate + CDP-DG(18:0/18:0); catalyst: Phosphatidate cytidylyltransferase 2 (CDS2); EC 2.7.7.41
5. CDP-DG(18:0/18:0) + Glycerol 3-phosphate => Cytidine monophosphate + PGP(18:0/18:0); catalyst: CDP-diacylglycerol--glycerol-3-phosphate 3-phosphatidyltransferase, mitochondrial (PGS1); EC 2.7.8.5
6. Water + PGP(18:0/18:0) => PG(18:0/18:0) + Phosphate; catalyst: Phosphatidylglycerophosphatase and protein-tyrosine phosphatase 1 (PTPMT1)
7. PG(18:0/18:0) + CDP-DG(22:5(7Z,10Z,13Z,16Z,19Z)/22:5(7Z,10Z,13Z,16Z,19Z)) => Cytidine monophosphate + CL(18:0/18:0/22:5(7Z,10Z,13Z,16Z,19Z)/22:5(7Z,10Z,13Z,16Z,19Z)); catalyst: Cardiolipin synthase (CRLS1)

## Linked pathways
Glycolysis via Dihydroxyacetone phosphate

## Proteins
Phosphatidate cytidylyltransferase 2 (CDS2, O95674); Cardiolipin synthase (CRLS1, Q9UJA2); CDP-diacylglycerol--glycerol-3-phosphate 3-phosphatidyltransferase, mitochondrial (PGS1, Q32NB8); Glycerol-3-phosphate acyltransferase 1, mitochondrial (GPAM, Q9HCL2); Glycerol-3-phosphate dehydrogenase [NAD(+)], cytoplasmic (GPD1, P21695); Phosphatidylglycerophosphatase and protein-tyrosine phosphatase 1 (PTPMT1, Q8WUK0); 1-acyl-sn-glycerol-3-phosphate acyltransferase epsilon (AGPAT5, Q9NUQ2)

## Metabolites
CDP-DG(18:0/18:0); CDP-DG(22:5(7Z,10Z,13Z,16Z,19Z)/22:5(7Z,10Z,13Z,16Z,19Z)); CL(18:0/18:0/22:5(7Z,10Z,13Z,16Z,19Z)/22:5(7Z,10Z,13Z,16Z,19Z)); Coenzyme A; Cytidine monophosphate; Cytidine triphosphate; Dihydroxyacetone phosphate; Glycerol 3-phosphate; Hydrogen Ion; LPA(18:0/0:0); NAD; NADH; PA(18:0/18:0); PG(18:0/18:0); PGP(18:0/18:0); Phosphate; Pyrophosphate; Stearoyl-CoA; Water

## Description
Cardiolipin (CL) is an important component of the inner mitochondrial membrane where it constitutes about 20% of the total lipid composition. It is essential for the optimal function of numerous enzymes that are involved in mitochondrial energy metabolism. (Wikipedia) Cardiolipin biosynthesis occurs mainly in the mitochondria, but there also exists an alternative synthesis route for CDP-diacylglycerol that takes place in the endoplasmic reticulum. This second route may supplement this pathway. All membrane-localized enzymes are coloured dark green in the image. First, dihydroxyacetone phosphate (or glycerone phosphate) from glycolysis is used by the cytosolic enzyme glycerol-3-phosphate dehydrogenase [NAD(+)] to synthesize sn-glycerol 3-phosphate. Second, the mitochondrial outer membrane enzyme glycerol-3-phosphate acyltransferase esterifies an acyl-group to the sn-1 position of sn-glycerol 3-phosphate to form 1-acyl-sn-glycerol 3-phosphate (lysophosphatidic acid or LPA). Third, the enzyme 1-acyl-sn-glycerol-3-phosphate acyltransferase converts LPA into phosphatidic acid (PA or 1,2-diacyl-sn-glycerol 3-phosphate) by esterifying an acyl-group to the sn-2 position of the glycerol backbone. PA is then transferred to the inner mitochondrial membrane to continue cardiolipin synthesis. Fourth, magnesium-dependent phosphatidate cytidylyltransferase catalyzes the conversion of PA into CDP-diacylglycerol. Fifth, CDP-diacylglycerol--glycerol-3-phosphate 3-phosphatidyltransferase synthesizes phosphatidylglycerophosphate (PGP). Sixth, phosphatidylglycerophosphatase and protein-tyrosine phosphatase dephosphorylates PGP to form phosphatidylglycerol (PG). Last, cardiolipin synthase catalyzes the synthesis of cardiolipin by transferring a phosphatidyl group from a second CDP-diacylglycerol to PG. It requires a divalent metal cation cofactor.

## References
PMID 16678169, PMID 21173190, PMID 22409430, PMID 18238778, PMID 16460752, PMID 24549054, PMID 7772607, PMID 14702039, PMID 17974005